A KEGG organism pathway
Organism: Loktanella salsilacus (Prokaryotes > Bacteria > Alphaproteobacteria > Loktanella) (part 2 of 8)
Derived from the reference map by orthology, which does not show that the pathway is active here.

Reaction sequence 7:
Step 6: Aminoimidazole ribotide <=> 5-Carboxyamino-1-(5-phospho-D-ribosyl)imidazole. ATP + Aminoimidazole ribotide + HCO3- <=> ADP + Orthophosphate + 5-Carboxyamino-1-(5-phospho-D-ribosyl)imidazole (R07404, EC 6.3.4.18). Catalysed by 5-(carboxyamino)imidazole ribonucleotide synthase: KBK07_01845.
Step 7: 5-Carboxyamino-1-(5-phospho-D-ribosyl)imidazole <=> 1-(5-Phospho-D-ribosyl)-5-amino-4-imidazolecarboxylate (R07405, EC 5.4.99.18). Catalysed by 5-(carboxyamino)imidazole ribonucleotide mutase: purE (KBK07_01840).
Step 8: 1-(5-Phospho-D-ribosyl)-5-amino-4-imidazolecarboxylate <=> 1-(5'-Phosphoribosyl)-5-amino-4-(N-succinocarboxamide)-imidazole. ATP + 1-(5-Phospho-D-ribosyl)-5-amino-4-imidazolecarboxylate + L-Aspartate <=> ADP + Orthophosphate + 1-(5'-Phosphoribosyl)-5-amino-4-(N-succinocarboxamide)-imidazole (R04591, EC 6.3.2.6). Catalysed by phosphoribosylaminoimidazole-succinocarboxamide synthase: KBK07_07600.
Step 9: 1-(5'-Phosphoribosyl)-5-amino-4-(N-succinocarboxamide)-imidazole <=> 1-(5'-Phosphoribosyl)-5-amino-4-imidazolecarboxamide. 1-(5'-Phosphoribosyl)-5-amino-4-(N-succinocarboxamide)-imidazole <=> Fumarate + 1-(5'-Phosphoribosyl)-5-amino-4-imidazolecarboxamide (R04559, EC 4.3.2.2). Catalysed by adenylosuccinate lyase: KBK07_08635.
Step 10: 1-(5'-Phosphoribosyl)-5-amino-4-imidazolecarboxamide <=> 1-(5'-Phosphoribosyl)-5-formamido-4-imidazolecarboxamide. 10-Formyltetrahydrofolate + 1-(5'-Phosphoribosyl)-5-amino-4-imidazolecarboxamide <=> Tetrahydrofolate + 1-(5'-Phosphoribosyl)-5-formamido-4-imidazolecarboxamide (R04560, EC 2.1.2.3). Catalysed by phosphoribosylaminoimidazolecarboxamide formyltransferase / IMP cyclohydrolase: purH (KBK07_00125).
Step 11: 1-(5'-Phosphoribosyl)-5-formamido-4-imidazolecarboxamide <=> IMP. IMP + H2O <=> 1-(5'-Phosphoribosyl)-5-formamido-4-imidazolecarboxamide (R01127, EC 3.5.4.10). Catalysed by phosphoribosylaminoimidazolecarboxamide formyltransferase / IMP cyclohydrolase: purH.

Reaction sequence 8:
Step 1: L-Aspartate <=> 4-Phospho-L-aspartate. ATP + L-Aspartate <=> ADP + 4-Phospho-L-aspartate (R00480, EC 2.7.2.4). Catalysed by aspartate kinase: KBK07_12825.
Step 2: 4-Phospho-L-aspartate <=> L-Aspartate 4-semialdehyde. L-Aspartate 4-semialdehyde + Orthophosphate + NADP+ <=> 4-Phospho-L-aspartate + NADPH + H+ (R02291, EC 1.2.1.11). Catalysed by aspartate-semialdehyde dehydrogenase: KBK07_11875.
Step 3: L-Aspartate 4-semialdehyde <=> (2S,4S)-4-Hydroxy-2,3,4,5-tetrahydrodipicolinate. L-Aspartate 4-semialdehyde + Pyruvate <=> (2S,4S)-4-Hydroxy-2,3,4,5-tetrahydrodipicolinate + H2O (R10147, EC 4.3.3.7). Catalysed by 4-hydroxy-tetrahydrodipicolinate synthase: KBK07_02485, KBK07_18045.
Step 4: (2S,4S)-4-Hydroxy-2,3,4,5-tetrahydrodipicolinate <=> 2,3,4,5-Tetrahydrodipicolinate. 2,3,4,5-Tetrahydrodipicolinate + NAD+ + H2O <=> (2S,4S)-4-Hydroxy-2,3,4,5-tetrahydrodipicolinate + NADH + H+ (R04198, EC 1.17.1.8). Catalysed by 4-hydroxy-tetrahydrodipicolinate reductase: KBK07_00100. Alternatively: 2,3,4,5-Tetrahydrodipicolinate + NADP+ + H2O <=> (2S,4S)-4-Hydroxy-2,3,4,5-tetrahydrodipicolinate + NADPH + H+ (R04199, EC 1.17.1.8). Catalysed by 4-hydroxy-tetrahydrodipicolinate reductase: KBK07_00100.
Step 5: 2,3,4,5-Tetrahydrodipicolinate <=> N-Succinyl-2-L-amino-6-oxoheptanedioate. Succinyl-CoA + 2,3,4,5-Tetrahydrodipicolinate + H2O <=> CoA + N-Succinyl-2-L-amino-6-oxoheptanedioate (R04365, EC 2.3.1.117). Catalysed by 2,3,4,5-tetrahydropyridine-2,6-dicarboxylate N-succinyltransferase: dapD (KBK07_15680).
Step 6: N-Succinyl-2-L-amino-6-oxoheptanedioate <=> N-Succinyl-LL-2,6-diaminoheptanedioate. N-Succinyl-LL-2,6-diaminoheptanedioate + 2-Oxoglutarate <=> N-Succinyl-2-L-amino-6-oxoheptanedioate + L-Glutamate (R04475, EC 2.6.1.17). Catalysed by acetylornithine/N-succinyldiaminopimelate aminotransferase: KBK07_10975.
Step 7: N-Succinyl-LL-2,6-diaminoheptanedioate <=> LL-2,6-Diaminoheptanedioate. N-Succinyl-LL-2,6-diaminoheptanedioate + H2O <=> Succinate + LL-2,6-Diaminoheptanedioate (R02734, EC 3.5.1.18). Catalysed by succinyl-diaminopimelate desuccinylase: dapE (KBK07_15700).
Step 8: LL-2,6-Diaminoheptanedioate <=> meso-2,6-Diaminoheptanedioate (R02735, EC 5.1.1.7). Catalysed by diaminopimelate epimerase: KBK07_13815.
Step 9: meso-2,6-Diaminoheptanedioate <=> L-Lysine. meso-2,6-Diaminoheptanedioate <=> L-Lysine + CO2 (R00451, EC 4.1.1.20). Catalysed by diaminopimelate decarboxylase: lysA (KBK07_02410).

Reaction sequence 9:
Step 1: D-Glyceraldehyde 3-phosphate + Pyruvate <=> 1-Deoxy-D-xylulose 5-phosphate. Pyruvate + D-Glyceraldehyde 3-phosphate <=> 1-Deoxy-D-xylulose 5-phosphate + CO2 (R05636, EC 2.2.1.7). Catalysed by 1-deoxy-D-xylulose-5-phosphate synthase: KBK07_14790.
Step 2: 1-Deoxy-D-xylulose 5-phosphate <=> 2-C-Methyl-D-erythritol 4-phosphate. 2-C-Methyl-D-erythritol 4-phosphate + NADP+ <=> 1-Deoxy-D-xylulose 5-phosphate + NADPH + H+ (R05688, EC 1.1.1.267). Catalysed by 1-deoxy-D-xylulose-5-phosphate reductoisomerase: KBK07_06730.
Step 3: 2-C-Methyl-D-erythritol 4-phosphate <=> 4-(Cytidine 5'-diphospho)-2-C-methyl-D-erythritol. 2-C-Methyl-D-erythritol 4-phosphate + CTP <=> 4-(Cytidine 5'-diphospho)-2-C-methyl-D-erythritol + Diphosphate (R05633, EC 2.7.7.60). Catalysed by 2-C-methyl-D-erythritol 4-phosphate cytidylyltransferase / 2-C-methyl-D-erythritol 2,4-cyclodiphosphate synthase: KBK07_06845.
Step 4: 4-(Cytidine 5'-diphospho)-2-C-methyl-D-erythritol <=> 2-Phospho-4-(cytidine 5'-diphospho)-2-C-methyl-D-erythritol. 4-(Cytidine 5'-diphospho)-2-C-methyl-D-erythritol + ATP <=> 2-Phospho-4-(cytidine 5'-diphospho)-2-C-methyl-D-erythritol + ADP (R05634, EC 2.7.1.148). Catalysed by 4-diphosphocytidyl-2-C-methyl-D-erythritol kinase: KBK07_12160.
Step 5: 2-Phospho-4-(cytidine 5'-diphospho)-2-C-methyl-D-erythritol <=> 2-C-Methyl-D-erythritol 2,4-cyclodiphosphate. 2-Phospho-4-(cytidine 5'-diphospho)-2-C-methyl-D-erythritol <=> 2-C-Methyl-D-erythritol 2,4-cyclodiphosphate + CMP (R05637, EC 4.6.1.12). Catalysed by 2-C-methyl-D-erythritol 4-phosphate cytidylyltransferase / 2-C-methyl-D-erythritol 2,4-cyclodiphosphate synthase: KBK07_06845.
Step 6: 2-C-Methyl-D-erythritol 2,4-cyclodiphosphate <=> 1-Hydroxy-2-methyl-2-butenyl 4-diphosphate. 2-C-Methyl-D-erythritol 2,4-cyclodiphosphate + 2 Reduced ferredoxin <=> 1-Hydroxy-2-methyl-2-butenyl 4-diphosphate + H2O + 2 Oxidized ferredoxin (R08689, EC 1.17.7.1). Catalysed by (E)-4-hydroxy-3-methylbut-2-enyl-diphosphate synthase: ispG (KBK07_05615). Alternatively: 1-Hydroxy-2-methyl-2-butenyl 4-diphosphate + H2O + Oxidized flavodoxin <=> 2-C-Methyl-D-erythritol 2,4-cyclodiphosphate + Reduced flavodoxin (R10859, EC 1.17.7.3). Catalysed by (E)-4-hydroxy-3-methylbut-2-enyl-diphosphate synthase: ispG.
Step 7: 1-Hydroxy-2-methyl-2-butenyl 4-diphosphate <=> Isopentenyl diphosphate. 1-Hydroxy-2-methyl-2-butenyl 4-diphosphate + 2 Reduced ferredoxin + 2 H+ <=> Isopentenyl diphosphate + 2 Oxidized ferredoxin + H2O (R05884, EC 1.17.7.4). Catalysed by 4-hydroxy-3-methylbut-2-en-1-yl diphosphate reductase: ispH (KBK07_00620).
Step 8: Isopentenyl diphosphate <=> Dimethylallyl diphosphate (R01123, EC 5.3.3.2). Catalysed by isopentenyl-diphosphate Delta-isomerase: idi (KBK07_15835).

Reaction sequence 10:
Step 1: Oxaloacetate <=> Phosphoenolpyruvate. ATP + Oxaloacetate <=> ADP + Phosphoenolpyruvate + CO2 (R00341, EC 4.1.1.49). Catalysed by phosphoenolpyruvate carboxykinase (ATP): KBK07_00710.
Step 2: Phosphoenolpyruvate <=> 2-Phospho-D-glycerate. 2-Phospho-D-glycerate <=> Phosphoenolpyruvate + H2O (R00658, EC 4.2.1.11). Catalysed by enolase 1/2/3: eno (KBK07_06455).
Step 3: 2-Phospho-D-glycerate <=> 3-Phospho-D-glycerate (R01518, EC 5.4.2.12). Catalysed by 2,3-bisphosphoglycerate-independent phosphoglycerate mutase: KBK07_15645.
Step 4: 3-Phospho-D-glycerate <=> 3-Phospho-D-glyceroyl phosphate. ATP + 3-Phospho-D-glycerate <=> ADP + 3-Phospho-D-glyceroyl phosphate (R01512, EC 2.7.2.3). Catalysed by phosphoglycerate kinase: KBK07_08385.
Step 5: 3-Phospho-D-glyceroyl phosphate <=> D-Glyceraldehyde 3-phosphate. D-Glyceraldehyde 3-phosphate + Orthophosphate + NAD+ <=> 3-Phospho-D-glyceroyl phosphate + NADH + H+ (R01061, EC 1.2.1.12). Catalysed by glyceraldehyde 3-phosphate dehydrogenase (phosphorylating): gap (KBK07_05755).
Step 6: D-Glyceraldehyde 3-phosphate <=> Glycerone phosphate (R01015, EC 5.3.1.1). Catalysed by triosephosphate isomerase (TIM): KBK07_05530.
Step 7: Glycerone phosphate + D-Glyceraldehyde 3-phosphate <=> D-Fructose 1,6-bisphosphate. D-Fructose 1,6-bisphosphate <=> Glycerone phosphate + D-Glyceraldehyde 3-phosphate (R01068, EC 4.1.2.13). Catalysed by fructose-bisphosphate aldolase, class I: KBK07_08390; fructose-bisphosphate aldolase, class II: KBK07_07075.
Step 8: D-Fructose 1,6-bisphosphate <=> D-Fructose 6-phosphate. D-Fructose 1,6-bisphosphate + H2O <=> D-Fructose 6-phosphate + Orthophosphate (R00762, EC 3.1.3.11). Catalysed by fructose-1,6-bisphosphatase II / sedoheptulose-1,7-bisphosphatase: glpX (KBK07_04505).

Reaction sequence 11 (genes listed for only part of it):
Step 1: L-Aspartate <=> 4-Phospho-L-aspartate. Reaction R00480 (KBK07_12825), as in step 1 of reaction sequence 8.
Step 2: 4-Phospho-L-aspartate <=> L-Aspartate 4-semialdehyde. Reaction R02291 (KBK07_11875), as in step 2 of reaction sequence 8.
Step 3: L-Aspartate 4-semialdehyde <=> L-Homoserine. L-Homoserine + NAD+ <=> L-Aspartate 4-semialdehyde + NADH + H+ (R01773, EC 1.1.1.3). Catalysed by homoserine dehydrogenase: KBK07_04510. Alternatively: L-Homoserine + NADP+ <=> L-Aspartate 4-semialdehyde + NADPH + H+ (R01775, EC 1.1.1.3). Catalysed by homoserine dehydrogenase: KBK07_04510.
Step 4: L-Homoserine <=> O-Succinyl-L-homoserine. Succinyl-CoA + L-Homoserine <=> CoA + O-Succinyl-L-homoserine (R01777, EC 2.3.1.46). Catalysed by homoserine O-succinyltransferase/O-acetyltransferase: KBK07_08050.
Step 5: O-Succinyl-L-homoserine <=> L-Cystathionine. O-Succinyl-L-homoserine + L-Cysteine <=> L-Cystathionine + Succinate (R03260, EC 2.5.1.48). Catalysed by cystathionine gamma-synthase: KBK07_07755.
Step 6: From the product of step 3: L-Homoserine <=> O-Phospho-L-homoserine. Reaction R01771. No gene is listed for this step.
Step 7: O-Phospho-L-homoserine <=> L-Cystathionine. Reaction R13363. No gene is listed for this step.
Step 8: L-Cystathionine <=> L-Homocysteine. L-Cystathionine + H2O <=> L-Homocysteine + Ammonia + Pyruvate (R01286, EC 4.4.1.13). Catalysed by cysteine-S-conjugate beta-lyase: KBK07_02655.
Step 9: L-Homocysteine <=> L-Methionine. 5-Methyltetrahydrofolate + L-Homocysteine <=> Tetrahydrofolate + L-Methionine (R00946, EC 2.1.1.13). Catalysed by 5-methyltetrahydrofolate--homocysteine methyltransferase: KBK07_06285, bmt (KBK07_07590).

Reaction sequence 12:
Step 1: Phosphoenolpyruvate + D-Erythrose 4-phosphate <=> 2-Dehydro-3-deoxy-D-arabino-heptonate 7-phosphate. Phosphoenolpyruvate + D-Erythrose 4-phosphate + H2O <=> 2-Dehydro-3-deoxy-D-arabino-heptonate 7-phosphate + Orthophosphate (R01826, EC 2.5.1.54). Catalysed by 3-deoxy-7-phosphoheptulonate synthase: KBK07_07730.
Step 2: 2-Dehydro-3-deoxy-D-arabino-heptonate 7-phosphate <=> 3-Dehydroquinate. 2-Dehydro-3-deoxy-D-arabino-heptonate 7-phosphate <=> 3-Dehydroquinate + Orthophosphate (R03083, EC 4.2.3.4). Catalysed by 3-dehydroquinate synthase: aroB (KBK07_06665).
Step 3: 3-Dehydroquinate <=> 3-Dehydroshikimate. 3-Dehydroquinate <=> 3-Dehydroshikimate + H2O (R03084, EC 4.2.1.10). Catalysed by 3-dehydroquinate dehydratase II: aroQ (KBK07_13225).
Step 4: 3-Dehydroshikimate <=> Shikimate. Shikimate + NADP+ <=> 3-Dehydroshikimate + NADPH + H+ (R02413, EC 1.1.1.25). Catalysed by shikimate dehydrogenase: KBK07_15230.
Step 5: Shikimate <=> Shikimate 3-phosphate. ATP + Shikimate <=> ADP + Shikimate 3-phosphate (R02412, EC 2.7.1.71). Catalysed by shikimate kinase: KBK07_06660.
Step 6: Shikimate 3-phosphate <=> 5-O-(1-Carboxyvinyl)-3-phosphoshikimate. Phosphoenolpyruvate + Shikimate 3-phosphate <=> Orthophosphate + 5-O-(1-Carboxyvinyl)-3-phosphoshikimate (R03460, EC 2.5.1.19). Catalysed by 3-phosphoshikimate 1-carboxyvinyltransferase: aroA (KBK07_03290).
Step 7: 5-O-(1-Carboxyvinyl)-3-phosphoshikimate <=> Chorismate. 5-O-(1-Carboxyvinyl)-3-phosphoshikimate <=> Chorismate + Orthophosphate (R01714, EC 4.2.3.5). Catalysed by chorismate synthase: aroC (KBK07_13870).

Reaction sequence 13:
Step 1: D-Fructose 6-phosphate <=> D-Glucosamine 6-phosphate. L-Glutamine + D-Fructose 6-phosphate <=> L-Glutamate + D-Glucosamine 6-phosphate (R00768, EC 2.6.1.16). Catalysed by glutamine---fructose-6-phosphate transaminase (isomerizing): glmS (KBK07_09070).
Step 2: D-Glucosamine 6-phosphate <=> alpha-D-Glucosamine 1-phosphate. alpha-D-Glucosamine 1-phosphate <=> D-Glucosamine 6-phosphate (R02060, EC 5.4.2.10). Catalysed by phosphoglucosamine mutase: KBK07_10195.
Step 3: alpha-D-Glucosamine 1-phosphate <=> N-Acetyl-alpha-D-glucosamine 1-phosphate. Acetyl-CoA + alpha-D-Glucosamine 1-phosphate <=> CoA + N-Acetyl-alpha-D-glucosamine 1-phosphate (R05332, EC 2.3.1.157). Catalysed by bifunctional UDP-N-acetylglucosamine pyrophosphorylase / glucosamine-1-phosphate N-acetyltransferase: glmU (KBK07_09065).
Step 4: N-Acetyl-alpha-D-glucosamine 1-phosphate <=> UDP-N-acetyl-alpha-D-glucosamine. UTP + N-Acetyl-alpha-D-glucosamine 1-phosphate <=> Diphosphate + UDP-N-acetyl-alpha-D-glucosamine (R00416, EC 2.7.7.23). Catalysed by bifunctional UDP-N-acetylglucosamine pyrophosphorylase / glucosamine-1-phosphate N-acetyltransferase: glmU.
Step 5: UDP-N-acetyl-alpha-D-glucosamine <=> UDP-N-acetyl-3-(1-carboxyvinyl)-D-glucosamine. Phosphoenolpyruvate + UDP-N-acetyl-alpha-D-glucosamine <=> UDP-N-acetyl-3-(1-carboxyvinyl)-D-glucosamine + Orthophosphate (R00660, EC 2.5.1.7). Catalysed by UDP-N-acetylglucosamine 1-carboxyvinyltransferase: murA (KBK07_04320).
Step 6: UDP-N-acetyl-3-(1-carboxyvinyl)-D-glucosamine <=> UDP-N-acetylmuramate. UDP-N-acetylmuramate + NAD+ <=> UDP-N-acetyl-3-(1-carboxyvinyl)-D-glucosamine + NADH + H+ (R03191, EC 1.3.1.98). Catalysed by UDP-N-acetylmuramate dehydrogenase: murB (KBK07_04825). Alternatively: UDP-N-acetylmuramate + NADP+ <=> UDP-N-acetyl-3-(1-carboxyvinyl)-D-glucosamine + NADPH + H+ (R03192, EC 1.3.1.98). Catalysed by UDP-N-acetylmuramate dehydrogenase: murB.

Reaction sequence 14:
Step 1: Chorismate <=> Anthranilate. Chorismate + Ammonia <=> Anthranilate + Pyruvate + H2O (R00985, EC 4.1.3.27). Catalysed by anthranilate synthase component I: KBK07_05950; anthranilate synthase component II: KBK07_05930. Alternatively: Chorismate + L-Glutamine <=> Anthranilate + Pyruvate + L-Glutamate (R00986, EC 4.1.3.27). Catalysed by anthranilate synthase component I: KBK07_05950; anthranilate synthase component II: KBK07_05930.
Step 2: Anthranilate <=> N-(5-Phospho-D-ribosyl)anthranilate. N-(5-Phospho-D-ribosyl)anthranilate + Diphosphate <=> Anthranilate + 5-Phospho-alpha-D-ribose 1-diphosphate (R01073, EC 2.4.2.18). Catalysed by anthranilate phosphoribosyltransferase: trpD (KBK07_05925).
Step 3: N-(5-Phospho-D-ribosyl)anthranilate <=> 1-(2-Carboxyphenylamino)-1-deoxy-D-ribulose 5-phosphate (R03509, EC 5.3.1.24). Catalysed by phosphoribosylanthranilate isomerase: KBK07_03320.
Step 4: 1-(2-Carboxyphenylamino)-1-deoxy-D-ribulose 5-phosphate <=> Indoleglycerol phosphate. 1-(2-Carboxyphenylamino)-1-deoxy-D-ribulose 5-phosphate <=> Indoleglycerol phosphate + CO2 + H2O (R03508, EC 4.1.1.48). Catalysed by indole-3-glycerol phosphate synthase: trpC (KBK07_05915).
Step 5: Indoleglycerol phosphate <=> L-Tryptophan. L-Serine + Indoleglycerol phosphate <=> L-Tryptophan + D-Glyceraldehyde 3-phosphate + H2O (R02722, EC 4.2.1.20). Catalysed by tryptophan synthase alpha chain: trpA (KBK07_02675); tryptophan synthase beta chain: trpB (KBK07_03325).

Reaction sequence 15:
Step 1: L-Glutamate <=> N-Acetyl-L-glutamate. Acetyl-CoA + L-Glutamate <=> CoA + N-Acetyl-L-glutamate (R00259, EC 2.3.1.1). Catalysed by glutamate N-acetyltransferase / amino-acid N-acetyltransferase: argJ (KBK07_15020).
Step 2: N-Acetyl-L-glutamate <=> N-Acetyl-L-glutamate 5-phosphate. ATP + N-Acetyl-L-glutamate <=> ADP + N-Acetyl-L-glutamate 5-phosphate (R02649, EC 2.7.2.8). Catalysed by acetylglutamate kinase: argB (KBK07_01100).
Step 3: N-Acetyl-L-glutamate 5-phosphate <=> N-Acetyl-L-glutamate 5-semialdehyde. N-Acetyl-L-glutamate 5-semialdehyde + Orthophosphate + NADP+ <=> N-Acetyl-L-glutamate 5-phosphate + NADPH + H+ (R03443, EC 1.2.1.38). Catalysed by N-acetyl-gamma-glutamyl-phosphate reductase: KBK07_05835.
Step 4: N-Acetyl-L-glutamate 5-semialdehyde <=> N-Acetylornithine. N-Acetylornithine + 2-Oxoglutarate <=> N-Acetyl-L-glutamate 5-semialdehyde + L-Glutamate (R02283, EC 2.6.1.11). Catalysed by acetylornithine/N-succinyldiaminopimelate aminotransferase: KBK07_10975.
Step 5: N-Acetylornithine <=> L-Ornithine. N-Acetylornithine + H2O <=> Acetate + L-Ornithine (R00669, EC 3.5.1.16). Catalysed by acetylornithine deacetylase: argE (KBK07_09105), argE (KBK07_17775). Alternatively: N-Acetylornithine + L-Glutamate <=> L-Ornithine + N-Acetyl-L-glutamate (R02282, EC 2.3.1.35). Catalysed by glutamate N-acetyltransferase / amino-acid N-acetyltransferase: argJ.

Reaction sequence 16:
Step 1: Uracil <=> 5,6-Dihydrouracil. 5,6-Dihydrouracil + NAD+ <=> Uracil + NADH + H+ (R00977, EC 1.3.1.1). Catalysed by dihydropyrimidine dehydrogenase (NAD+) subunit PreT: KBK07_15765; dihydropyrimidine dehydrogenase (NAD+) subunit PreA: preA (KBK07_15770).
Step 2: 5,6-Dihydrouracil <=> 3-Ureidopropionate. 5,6-Dihydrouracil + H2O <=> 3-Ureidopropionate (R02269, EC 3.5.2.2). Catalysed by dihydropyrimidinase: hydA (KBK07_12705), hydA (KBK07_15800).
Step 3: 3-Ureidopropionate <=> beta-Alanine. 3-Ureidopropionate + H2O <=> beta-Alanine + CO2 + Ammonia (R00905, EC 3.5.1.6). Catalysed by beta-ureidopropionase / N-carbamoyl-L-amino-acid hydrolase: KBK07_15790.
Step 4: New starting compound: Thymine <=> (R)-5,6-Dihydrothymine. (R)-5,6-Dihydrothymine + NAD+ <=> Thymine + NADH + H+ (R11026, EC 1.3.1.1). Catalysed by dihydropyrimidine dehydrogenase (NAD+) subunit PreT: KBK07_15765; dihydropyrimidine dehydrogenase (NAD+) subunit PreA: preA.
Step 5: (R)-5,6-Dihydrothymine <=> (R)-3-Ureidoisobutyrate. (R)-5,6-Dihydrothymine + H2O <=> (R)-3-Ureidoisobutyrate (R03055, EC 3.5.2.2). Catalysed by dihydropyrimidinase: hydA.
Step 6: (R)-3-Ureidoisobutyrate <=> (R)-3-Amino-2-methylpropanoate. (R)-3-Ureidoisobutyrate + H2O <=> (R)-3-Amino-2-methylpropanoate + CO2 + Ammonia (R04666, EC 3.5.1.6). Catalysed by beta-ureidopropionase / N-carbamoyl-L-amino-acid hydrolase: KBK07_15790.

Reaction sequence 17:
Step 1: D-Glucose 1-phosphate <=> ADP-glucose. ATP + D-Glucose 1-phosphate <=> Diphosphate + ADP-glucose (R00948, EC 2.7.7.27). Catalysed by glucose-1-phosphate adenylyltransferase: glgC (KBK07_13335).
Step 2: ADP-glucose <=> Amylose. ADP-glucose + Amylose <=> ADP + Amylose (R02421, EC 2.4.1.21). Catalysed by starch synthase: glgA (KBK07_13330).
Step 3: Amylose <=> Starch (R02110, EC 2.4.1.18). Catalysed by 1,4-alpha-glucan branching enzyme: glgB (KBK07_13340).
Step 4: Starch <=> Maltodextrin. Starch + n H2O <=> (n+1) Maltodextrin (R11261, EC 3.2.1.68). Catalysed by isoamylase: glgX (KBK07_13325), glgX (KBK07_13655).
Step 5: Maltodextrin <=> 1-alpha-D-[(1->4)-alpha-D-Glucosyl](n-1)-alpha-D-glucopyranoside (R01824, EC 5.4.99.15). Catalysed by (1->4)-alpha-D-glucan 1-alpha-D-glucosylmutase: treY (KBK07_13650).
Step 6: 1-alpha-D-[(1->4)-alpha-D-Glucosyl](n-1)-alpha-D-glucopyranoside <=> alpha,alpha-Trehalose. 1-alpha-D-[(1->4)-alpha-D-Glucosyl](n-1)-alpha-D-glucopyranoside + H2O <=> alpha,alpha-Trehalose + Maltodextrin (R11256, EC 3.2.1.141). Catalysed by maltooligosyltrehalose trehalohydrolase: treZ (KBK07_13645).

Reaction sequence 18:
Step 1: Betaine <=> N,N-Dimethylglycine. Betaine + NADH + H+ + Oxygen <=> N,N-Dimethylglycine + NAD+ + Formaldehyde + H2O (R13016, EC 1.14.13.251). Catalysed by glycine betaine monooxygenase A: KBK07_17905; glycine betaine monooxygenase B: KBK07_17910.
Step 2: N,N-Dimethylglycine <=> Sarcosine. N,N-Dimethylglycine + Tetrahydrofolate + Electron-transferring flavoprotein <=> Sarcosine + 5,10-Methylenetetrahydrofolate + Reduced electron-transferring flavoprotein (R01565, EC 1.5.8.4). Catalysed by dimethylglycine dehydrogenase: KBK07_01945.
Step 3: Sarcosine <=> Glycine. Sarcosine + H2O + Oxygen <=> Glycine + Formaldehyde + Hydrogen peroxide (R00610, EC 1.5.3.1). Catalysed by sarcosine oxidase, subunit alpha: KBK07_08800; sarcosine oxidase, subunit beta: KBK07_08815; sarcosine oxidase, subunit delta: KBK07_08805; sarcosine oxidase, subunit gamma: KBK07_08795. Alternatively: Sarcosine + Tetrahydrofolate + Oxygen <=> Glycine + 5,10-Methylenetetrahydrofolate + Hydrogen peroxide (R12967, EC 1.5.3.24). Catalysed by sarcosine oxidase, subunit alpha: KBK07_08800; sarcosine oxidase, subunit beta: KBK07_08815; sarcosine oxidase, subunit delta: KBK07_08805; sarcosine oxidase, subunit gamma: KBK07_08795.
Step 4: Glycine <=> L-Serine. 5,10-Methylenetetrahydrofolate + Glycine + H2O <=> Tetrahydrofolate + L-Serine (R00945, EC 2.1.2.1). Catalysed by glycine hydroxymethyltransferase: KBK07_10755.
Step 5: L-Serine <=> Pyruvate. L-Serine <=> Pyruvate + Ammonia (R00220, EC 4.3.1.17, 4.3.1.19). Catalysed by L-serine dehydratase: KBK07_03920; threonine dehydratase: KBK07_03190, KBK07_08785.

Reaction sequence 19 (genes listed for only part of it):
Step 1: AMP <=> IMP. Reaction R00181. No gene is listed for this step.
Step 2: IMP <=> Inosine. IMP + H2O <=> Inosine + Orthophosphate (R01126, EC 3.1.3.5). Catalysed by 5'/3'-nucleotidase: surE (KBK07_05310); 5'-nucleotidase / UDP-sugar diphosphatase: KBK07_04560.
Step 3: From the substrate of step 1: AMP <=> Adenosine. AMP + H2O <=> Adenosine + Orthophosphate (R00183, EC 3.1.3.5). Catalysed by 5'/3'-nucleotidase: surE; 5'-nucleotidase / UDP-sugar diphosphatase: KBK07_04560.
Step 4: Adenosine <=> Inosine. Adenosine + H2O <=> Inosine + Ammonia (R01560, EC 3.5.4.4). Catalysed by adenosine deaminase: KBK07_10695; purine-nucleoside/S-methyl-5'-thioadenosine phosphorylase / adenosine deaminase: pgeF (KBK07_01790).
Step 5: Inosine <=> Hypoxanthine. Inosine + Orthophosphate <=> Hypoxanthine + alpha-D-Ribose 1-phosphate (R01863, EC 2.4.2.1). Catalysed by purine-nucleoside phosphorylase: deoD (KBK07_01465); purine-nucleoside/S-methyl-5'-thioadenosine phosphorylase / adenosine deaminase: pgeF.
Step 6: Hypoxanthine <=> Xanthine. Hypoxanthine + NAD+ + H2O <=> Xanthine + NADH + H+ (R01768, EC 1.17.1.4). Catalysed by xanthine dehydrogenase YagR molybdenum-binding subunit: KBK07_18430; xanthine dehydrogenase YagS FAD-binding subunit: KBK07_18435; xanthine dehydrogenase small subunit: KBK07_02015; xanthine dehydrogenase large subunit: xdhB (KBK07_02010); xanthine dehydrogenase YagT iron-sulfur-binding subunit: KBK07_18440.
Step 7: Xanthine <=> Urate. Xanthine + NAD+ + H2O <=> Urate + NADH + H+ (R02103, EC 1.17.1.4). Catalysed by xanthine dehydrogenase YagR molybdenum-binding subunit: KBK07_18430; xanthine dehydrogenase YagS FAD-binding subunit: KBK07_18435; xanthine dehydrogenase small subunit: KBK07_02015; xanthine dehydrogenase large subunit: xdhB; xanthine dehydrogenase YagT iron-sulfur-binding subunit: KBK07_18440.

Reaction sequence 20:
Step 1: IMP <=> Xanthosine 5'-phosphate. IMP + NAD+ + H2O <=> Xanthosine 5'-phosphate + NADH + H+ (R01130, EC 1.1.1.205). Catalysed by IMP dehydrogenase: guaB (KBK07_06250).
Step 2: Xanthosine 5'-phosphate <=> GMP. ATP + Xanthosine 5'-phosphate + Ammonia <=> AMP + Diphosphate + GMP (R01230, EC 6.3.5.2). Catalysed by GMP synthase (glutamine-hydrolysing): guaA (KBK07_06785). Alternatively: ATP + Xanthosine 5'-phosphate + L-Glutamine + H2O <=> AMP + Diphosphate + GMP + L-Glutamate (R01231, EC 6.3.5.2). Catalysed by GMP synthase (glutamine-hydrolysing): guaA.
Step 3: GMP <=> GDP. ATP + GMP <=> ADP + GDP (R00332, EC 2.7.4.8). Catalysed by guanylate kinase: gmk (KBK07_07745).
Step 4: GDP <=> GTP. ATP + GDP <=> ADP + GTP (R00330, EC 2.7.4.6). Catalysed by nucleoside-diphosphate kinase: ndk (KBK07_07370).

Reaction sequence 21:
Step 1: UMP <=> UDP. ATP + UMP <=> ADP + UDP (R00158, EC 2.7.4.22). Catalysed by uridylate kinase: KBK07_06710.
Step 2: UDP <=> UTP. ATP + UDP <=> ADP + UTP (R00156, EC 2.7.4.6). Catalysed by nucleoside-diphosphate kinase: ndk.
Step 3: UTP <=> CTP. ATP + UTP + Ammonia <=> ADP + Orthophosphate + CTP (R00571, EC 6.3.4.2). Catalysed by CTP synthase: KBK07_03890. Alternatively: ATP + UTP + L-Glutamine + H2O <=> ADP + Orthophosphate + CTP + L-Glutamate (R00573, EC 6.3.4.2). Catalysed by CTP synthase: KBK07_03890.
Step 4: CTP <=> CDP. ATP + CDP <=> ADP + CTP (R00570, EC 2.7.4.6). Catalysed by nucleoside-diphosphate kinase: ndk.

Reaction sequence 22:
Step 1: D-Glucuronate <=> D-Fructuronate (R01482, EC 5.3.1.12). Catalysed by glucuronate isomerase: uxaC (KBK07_13770).
Step 2: D-Fructuronate <=> D-Mannonate. D-Mannonate + NAD+ <=> D-Fructuronate + NADH + H+ (R02454, EC 1.1.1.57). Catalysed by fructuronate reductase: KBK07_13755.
Step 3: D-Mannonate <=> 2-Dehydro-3-deoxy-D-gluconate. D-Mannonate <=> 2-Dehydro-3-deoxy-D-gluconate + H2O (R05606, EC 4.2.1.8). Catalysed by mannonate dehydratase: uxuA (KBK07_13750).
Step 4: 2-Dehydro-3-deoxy-D-gluconate <=> 2-Dehydro-3-deoxy-6-phospho-D-gluconate. ATP + 2-Dehydro-3-deoxy-D-gluconate <=> ADP + 2-Dehydro-3-deoxy-6-phospho-D-gluconate (R01541, EC 2.7.1.45). Catalysed by 2-dehydro-3-deoxygluconokinase: KBK07_00430.
Step 5: 2-Dehydro-3-deoxy-6-phospho-D-gluconate <=> Pyruvate + D-Glyceraldehyde 3-phosphate. 2-Dehydro-3-deoxy-6-phospho-D-gluconate <=> D-Glyceraldehyde 3-phosphate + Pyruvate (R05605, EC 4.1.2.14). Catalysed by 2-dehydro-3-deoxyphosphogluconate aldolase / (4S)-4-hydroxy-2-oxoglutarate aldolase: eda (KBK07_08295).

Reaction sequence 23:
Step 1: Pantothenate <=> D-4'-Phosphopantothenate. ATP + Pantothenate <=> ADP + D-4'-Phosphopantothenate (R03018, EC 2.7.1.33). Catalysed by type III pantothenate kinase: KBK07_08905.
Step 2: D-4'-Phosphopantothenate <=> (R)-4'-Phosphopantothenoyl-L-cysteine. CTP + D-4'-Phosphopantothenate + L-Cysteine <=> CMP + Diphosphate + (R)-4'-Phosphopantothenoyl-L-cysteine (R04231, EC 6.3.2.5). Catalysed by phosphopantothenoylcysteine decarboxylase / phosphopantothenate---cysteine ligase: coaBC (KBK07_01880).
Step 3: (R)-4'-Phosphopantothenoyl-L-cysteine <=> Pantetheine 4'-phosphate. (R)-4'-Phosphopantothenoyl-L-cysteine <=> Pantetheine 4'-phosphate + CO2 (R03269, EC 4.1.1.36). Catalysed by phosphopantothenoylcysteine decarboxylase / phosphopantothenate---cysteine ligase: coaBC.
Step 4: Pantetheine 4'-phosphate <=> Dephospho-CoA. ATP + Pantetheine 4'-phosphate <=> Diphosphate + Dephospho-CoA (R03035, EC 2.7.7.3). Catalysed by pantetheine-phosphate adenylyltransferase: coaD (KBK07_05745).
Step 5: Dephospho-CoA <=> CoA. ATP + Dephospho-CoA <=> ADP + CoA (R00130, EC 2.7.1.24). Catalysed by dephospho-CoA kinase: KBK07_15235.

Reaction sequence 24:
Step 1: GTP <=> (8S)-3',8-Cyclo-7,8-dihydroguanosine 5'-triphosphate. GTP + S-Adenosyl-L-methionine + Reduced acceptor <=> (8S)-3',8-Cyclo-7,8-dihydroguanosine 5'-triphosphate + 5'-Deoxyadenosine + L-Methionine + Acceptor (R09394, EC 4.1.99.22). Catalysed by GTP 3',8-cyclase: moaA (KBK07_09080).
Step 2: (8S)-3',8-Cyclo-7,8-dihydroguanosine 5'-triphosphate <=> Precursor Z. (8S)-3',8-Cyclo-7,8-dihydroguanosine 5'-triphosphate + H2O <=> Precursor Z + Diphosphate (R11372, EC 4.6.1.17). Catalysed by cyclic pyranopterin monophosphate synthase: moaC (KBK07_05910).
Step 3: Precursor Z <=> Molybdopterin. Precursor Z + 2 Thiocarboxy-[sulfur-carrier protein] <=> Molybdopterin + 2 Sulfur-carrier protein (R09395, EC 2.8.1.12). Catalysed by molybdopterin synthase catalytic subunit: KBK07_12210.
Step 4: Molybdopterin <=> Adenylated molybdopterin. ATP + Molybdopterin <=> Diphosphate + Adenylated molybdopterin (R09726, EC 2.7.7.75). Catalysed by molybdopterin adenylyltransferase: moaB (KBK07_02360).
Step 5: Adenylated molybdopterin <=> Molybdoenzyme molybdenum cofactor. Adenylated molybdopterin + Molybdate <=> Molybdoenzyme molybdenum cofactor + AMP + H2O (R09735, EC 2.10.1.1). Catalysed by molybdopterin molybdotransferase: KBK07_05905, KBK07_11800.

Reaction sequence 25:
Step 1: L-Glutamate <=> 4-Aminobutanoate. L-Glutamate <=> 4-Aminobutanoate + CO2 (R00261, EC 4.1.1.15). Catalysed by glutamate decarboxylase: KBK07_05445.
Step 2: 4-Aminobutanoate <=> Succinate semialdehyde. 4-Aminobutanoate + 2-Oxoglutarate <=> Succinate semialdehyde + L-Glutamate (R01648, EC 2.6.1.19). Catalysed by 4-aminobutyrate aminotransferase / (S)-3-amino-2-methylpropionate transaminase / 5-aminovalerate transaminase: gabT (KBK07_04600).
Step 3: Succinate semialdehyde <=> Succinate. Succinate semialdehyde + NAD+ + H2O <=> Succinate + NADH + H+ (R00713, EC 1.2.1.16). Catalysed by succinate-semialdehyde dehydrogenase / glutarate-semialdehyde dehydrogenase: KBK07_14090, KBK07_18540. Alternatively: Succinate semialdehyde + NADP+ + H2O <=> Succinate + NADPH + H+ (R00714, EC 1.2.1.16, 1.2.1.79). Catalysed by succinate-semialdehyde dehydrogenase / glutarate-semialdehyde dehydrogenase: KBK07_14090, KBK07_18540.

Reaction sequence 26:
Step 1: IMP <=> N6-(1,2-Dicarboxyethyl)-AMP. GTP + IMP + L-Aspartate <=> GDP + Orthophosphate + N6-(1,2-Dicarboxyethyl)-AMP (R01135, EC 6.3.4.4). Catalysed by adenylosuccinate synthase: KBK07_03900.
Step 2: N6-(1,2-Dicarboxyethyl)-AMP <=> AMP. N6-(1,2-Dicarboxyethyl)-AMP <=> Fumarate + AMP (R01083, EC 4.3.2.2). Catalysed by adenylosuccinate lyase: KBK07_08635.
Step 3: AMP <=> ADP. ATP + AMP <=> 2 ADP (R00127, EC 2.7.4.3). Catalysed by adenylate kinase: KBK07_01025.
Step 4: ADP <=> ATP. ATP + NDP <=> ADP + Nucleoside triphosphate (R00331, EC 2.7.4.6). Catalysed by nucleoside-diphosphate kinase: ndk.

Reaction sequence 27:
Step 1: 3-Methyl-2-oxobutanoic acid + Acetyl-CoA <=> alpha-Isopropylmalate. alpha-Isopropylmalate + CoA <=> Acetyl-CoA + 3-Methyl-2-oxobutanoic acid + H2O (R01213, EC 2.3.3.13). Catalysed by 2-isopropylmalate synthase: KBK07_02340, cimA (KBK07_06520).

Name of this pathway: Metabolic pathways - Loktanella salsilacus
KEGG pathway lsal01100
